1496.2358.PATRIC.KEGGprot.bhi (csbl/cdifficile_diet_interactions): Monoterpenoid biosynthesis
Organism: an organism or community that the file does not name
4 reactions and 1 gene.
The model file names no subsystems; reactions are grouped by the subsystem or pathway that their identifiers have in BiGG, VMH, KEGG or MetaCyc, so a group may be only a fragment of its pathway.

reaction | equation | compartment | EC | gene rule | PMID
(-)-Limonene,NADPH:oxygen oxidoreductase (6-hydroxylating) | Limonene + NADPH + O2 + H+ => (-)-trans-Carveol + H2O + NADP | cytosol | 1.14.13.48 | ag:AAC25032 | -
Carveol Dehydrogenase | NADP + (-)-trans-Carveol <=> Carvol + NADPH + H+ | cytosol | 1.1.1.243 | ag:AAC25032 | -
(-)-Limonene,NADPH:oxygen oxidoreductase (7-hydroxylating) | NADPH + O2 + H+ + Limonene => Perillyl alcohol + H2O + NADP | cytosol | 1.14.13.49 | ag:AAC25032 | -
Geranyl-Diphosphate Diphosphate-Lyase [Cyclizing, (-)-Endo-Fenchol-Forming] | H2O + Geranyldiphosphate <=> Fenchyl alcohol + PPi + H+ | cytosol | 4.2.3.10 | - | -